One subsystem of Escherichia coli str. K-12 substr. MG1655 (jmcamza/biotech-strains-gems), a genome-scale metabolic model of Escherichia coli: 6 reactions and 5 genes.
The model file names no subsystems; reactions are grouped by the subsystem or pathway that their identifiers have in BiGG, VMH, KEGG or MetaCyc, so a group may be only a fragment of its pathway.

reaction | equation | compartment | EC | gene rule | PMID
Lysine oxygenase | L-Lysine + O2 => CO2 + H+ + H2O + 5-Aminopentanamide | cytosol | 1.13.12.2 | - | -
APENTAMAH | H2O + 5-Aminopentanamide => 5-Aminopentanoate + Ammonia | cytosol | 3.5.1.30 | NP_414754.1 | -
5-aminopentanoate:2-oxoglutarate aminotransferase | 2-Oxoglutarate + 5-Aminopentanoate <=> L-Glutamate + 5-Oxopentanoate | cytosol | 2.6.1.48 | NP_417148.1 | -
Glutarate-semialdehyde:NAD+ oxidoreductase | H2O + NAD+ + 5-Oxopentanoate => 2 H+ + NADH + Glutarate | cytosol | 1.2.1.20 | NP_415156.1 or NP_417147.1 | -
Glutaryl-CoA synthetase | ATP + CoA + Glutarate => ADP + Phosphate + Glutaryl-CoA | cytosol | 6.2.1.6 | NP_415257.1 | -
Glutaryl-CoA dehydrogenase (citosol) | FAD + H+ + Glutaryl-CoA => Crotonoyl-CoA + CO2 + FADH2 | cytosol | 1.3.99.7 | - | -

Genes: NP_414754.1, NP_417148.1, NP_415257.1, NP_415156.1, NP_417147.1

Subsystem: Lysine metabolism